Model Exported from COBRA Toolbox (emilpaulitz/PCM): Valine, leucine and isoleucine degradation
Organism: an organism or community that the file does not name
13 reactions and 39 genes.

- alpha-Ketoglutarate, 2-Oxoglutarate + L-Leucine <=> Glutamate + 4-Methyl-2-oxopentanoate in the chloroplast. L-Leucine:2-oxoglutarate aminotransferase (EC 2.6.1.42), encoded by lcl_VAHF01000006.1_prot_TXG59983.1_769.
- alpha-Ketoglutarate, 2-Oxoglutarate + L-Valine <=> Glutamate + 3-Methyl-2-oxobutanoate in the chloroplast. L-Valine:2-oxoglutarate aminotransferase (EC 2.6.1.42), encoded by lcl_VAHF01000006.1_prot_TXG59983.1_769.
- alpha-Ketoglutarate, 2-Oxoglutarate + H+, proton + L-Isoleucine <=> Glutamate + (S)-3-Methyl-2-oxopentanoic acid in the chloroplast. L-Isoleucine:2-oxoglutarate aminotransferase (EC 2.6.1.42), encoded by lcl_VAHF01000006.1_prot_TXG59983.1_769.
- NAD+ + Enzyme N6-(dihydrolipoyl)lysine <=> NADH + H+, proton + Enzyme N6-(lipoyl)lysine in the chloroplast. enzyme N6-(dihydrolipoyl)lysine:NAD+ oxidoreductase (EC 1.8.1.4), encoded by lcl_VAHF01000013.1_prot_TXG46982.1_243 and lcl_VAHF01000001.1_prot_TXG71536.1_115 and At2g35370 and lcl_VAHF01000005.1_prot_TXG61198.1_486.
- 2 [FA0705] CoA 2:0 [Acetyl coenzyme A] + 4 H+, proton <=> CoA + Acetoacetyl-CoA in the chloroplast. acetyl-CoA:acetyl-CoA C-acetyltransferase (EC 2.3.1.16, 2.3.1.9), encoded by lcl_VAHF01000009.1_prot_TXG55556.1_2043. Evidence and GPR from Uniprot or BRENDA
- H2O, water + [FA0705] CoA 2:0 [Acetyl coenzyme A] + Acetoacetyl-CoA => CoA + (S)-3-Hydroxy-3-methylglutaryl-CoA in the chloroplast. acetyl-CoA:acetoacetyl-CoA C-acetyltransferase (thioester-hydrolysing, carboxymethyl-forming) (EC 2.3.3.10), encoded by Potri.003G120300 or Potri.001G111700 or Potri.003G120400. Evidence and GPR from Uniprot or BRENDA
- (S)-3-Hydroxy-3-methylglutaryl-CoA => H2O, water + 3-Methylglutaconyl-CoA in the chloroplast. (S)-3-hydroxy-3-methylglutaryl-CoA hydro-lyase (trans-3-methylglutaconyl-CoA-forming) (EC 4.2.1.18), encoded by Potri.001G153300 or Potri.003G080800. Evidence and GPR from Uniprot or BRENDA
- H2O, water + 2-Methylprop-2-enoyl-CoA <=> (S)-3-Hydroxyisobutyryl-CoA in the chloroplast. (S)-3-hydroxyisobutyryl-CoA hydro-lyase (EC 4.2.1.17), encoded by Naga_100220g12 or Naga_100034g21 or Naga_100466g3 or Naga_100113g7 or Naga_100196g7 or Naga_100268g10 or Naga_100001g38 or Naga_100006g36 or Naga_100006g32. Evidence and GPR from Uniprot or BRENDA
- H2O, water + (S)-3-Hydroxyisobutyryl-CoA => CoA + 4 H+, proton + (S)-3-Hydroxyisobutyrate in the chloroplast. (S)-3-hydroxyisobutyryl-CoA hydrolase (EC 3.1.2.4), encoded by Potri.006G264200 or Potri.010G170200 or Potri.006G277300 or Potri.018G018800 or Potri.T131000 or Potri.018G004100 or Potri.T151600 or Potri.002G057700 or Potri.001G156900 or Potri.018G004200 or Potri.006G264250 or Potri.014G057400 or Potri.014G179000 or Potri.006G155700. Evidence and GPR from Uniprot or BRENDA
- (2S,3S)-3-Hydroxy-2-methylbutanoyl-CoA <=> H2O, water + 2-Methylbut-2-enoyl-CoA in the chloroplast. (2S,3S)-3-hydroxy-2-methylbutanoyl-CoA hydro-liase (EC 4.2.1.17), encoded by Naga_100220g12 or Naga_100034g21 or Naga_100466g3 or Naga_100113g7 or Naga_100196g7 or Naga_100268g10 or Naga_100001g38 or Naga_100006g36 or Naga_100006g32. Evidence and GPR from Uniprot or BRENDA
- (S)-3-Hydroxy-3-methylglutaryl-CoA => [FA0705] CoA 2:0 [Acetyl coenzyme A] + 4 H+, proton + Acetoacetate in the chloroplast. (S)-3-hydroxy-3-methylglutaryl-CoA acetoacetate-lyase (acetyl-CoA-forming) (EC 4.1.3.4), encoded by Potri.001G274100 or Potri.009G068600 or Potri.006G036800 or Potri.016G035100. Evidence and GPR from Uniprot or BRENDA
- [FA0705] CoA 2:0 [Acetyl coenzyme A] + Propanoyl-CoA <=> CoA + 2-Methylacetoacetyl-CoA in the chloroplast. acetyl-CoA:propanoyl-CoA 2-C-acetyltransferase; (EC 2.3.1.16, 2.3.1.9), no gene assigned. Evidence and GPR from Uniprot or BRENDA
- (R)-Methylmalonyl-CoA => (S)-Methylmalonyl-CoA in the chloroplast. methylmalonyl-CoA epimerase (EC 5.1.99.1), encoded by Potri.018G056200. Evidence and GPR from Uniprot or BRENDA

Genes: lcl_VAHF01000006.1_prot_TXG59983.1_769, lcl_VAHF01000013.1_prot_TXG46982.1_243, lcl_VAHF01000001.1_prot_TXG71536.1_115, At2g35370, lcl_VAHF01000005.1_prot_TXG61198.1_486, lcl_VAHF01000009.1_prot_TXG55556.1_2043, Naga_100220g12, Naga_100034g21, Naga_100466g3, Naga_100113g7, Naga_100196g7, Naga_100268g10, Naga_100001g38, Naga_100006g36, Naga_100006g32, Potri.001G153300, Potri.003G080800, Potri.001G274100, Potri.009G068600, Potri.006G036800, Potri.016G035100, Potri.018G056200, Potri.003G120300, Potri.001G111700, Potri.003G120400, Potri.006G264200, Potri.010G170200, Potri.006G277300, Potri.018G018800, Potri.T131000, Potri.018G004100, Potri.T151600, Potri.002G057700, Potri.001G156900, Potri.018G004200, Potri.006G264250, Potri.014G057400, Potri.014G179000, Potri.006G155700